One subsystem of Generated by homology with MetaCyc database (JunGeng/Microbiota-D3), a genome-scale metabolic model of Lactobacillus ultunensis DSM 16047: 4 reactions and 5 genes.

reaction | equation | compartment | EC | gene rule | PMID
glucokinase;alpha-D-glucopyranose 6-kinase;ATP:D-glucose 6-phosphotransferase;hexokinase | ATP + D-Glucose -> ADP + D-glucose-6-phosphate + H+ | system | 2.7.1.1, 2.7.1.2 | WP_007125464.1 or WP_007126727.1 | -
phosphohexose isomerase;phosphoglucose isomerase;glucose-6-phosphate isomerase;Glucose-6-phosphate isomerase;glucose 6-phosphate isomerase | D-glucose-6-phosphate <-> beta-D-fructofuranose 6-phosphate | system | 5.3.1.9 | WP_007125324.1 | -
6-phosphofructokinase;6-phosphofructose kinase | ATP + beta-D-fructofuranose 6-phosphate -> ADP + beta-D-fructose 1,6-bisphosphate + H+ | system | 2.7.1.11 | WP_007125531.1 | -
fructose-bisphosphate aldolase;fructose-1,6-bisphosphate aldolase;D-fructose-1,6-bisphosphate D-glyceraldehyde-3-phosphate-lyase (glycerone-phosphate-forming);fructose bisphosphate aldolase;D-fructose 1,6-bisphosphate aldolase | beta-D-fructose 1,6-bisphosphate <-> glycerone phosphate + D-glyceraldehyde 3-phosphate | system | 4.1.2.13 | WP_007126594.1 | -

Subsystem: 1,3-propanediol biosynthesis (engineered)